A KEGG organism pathway
Organism: Sodalis praecaptivus (Prokaryotes > Bacteria > Enterobacteria > Sodalis)
The steps and any description are KEGG's general ones. This genome's genes are matched to them by orthology.

Reaction sequence 1:
Step 1: Acetyl-[acyl-carrier protein] + Malonyl-[acyl-carrier protein] => Acetoacetyl-[acp]. Acetyl-[acyl-carrier protein] + Malonyl-[acyl-carrier protein] <=> Acetoacetyl-[acp] + CO2 + Acyl-carrier protein (R04355, EC 2.3.1.179, 2.3.1.41). Catalysed by 3-oxoacyl-[acyl-carrier-protein] synthase I: fabB (Sant_1311); 3-oxoacyl-[acyl-carrier-protein] synthase II: Sant_0046, fabF (Sant_2476).
Step 2: Acetoacetyl-[acp] => (3R)-3-Hydroxybutanoyl-[acyl-carrier protein]. (3R)-3-Hydroxybutanoyl-[acyl-carrier protein] + NADP+ <=> Acetoacetyl-[acp] + NADPH + H+ (R04533, EC 1.1.1.100). Catalysed by 3-oxoacyl-[acyl-carrier protein] reductase: Sant_0956, Sant_2336, fabG (Sant_2478), Sant_3083, Sant_P0173.
Step 3: (3R)-3-Hydroxybutanoyl-[acyl-carrier protein] => But-2-enoyl-[acyl-carrier protein]. (3R)-3-Hydroxybutanoyl-[acyl-carrier protein] <=> But-2-enoyl-[acyl-carrier protein] + H2O (R04428, EC 4.2.1.59). Catalysed by 3-hydroxyacyl-[acyl-carrier protein] dehydratase / trans-2-decenoyl-[acyl-carrier protein] isomerase: fabA (Sant_2600); 3-hydroxyacyl-[acyl-carrier-protein] dehydratase: fabZ (Sant_0907).
Step 4: But-2-enoyl-[acyl-carrier protein] => Butyryl-[acp]. Butyryl-[acp] + NAD+ <=> But-2-enoyl-[acyl-carrier protein] + NADH + H+ (R04429, EC 1.3.1.9). Catalysed by enoyl-[acyl-carrier protein] reductase I: fabI (Sant_1884). Alternatively: Butyryl-[acp] + NADP+ <=> But-2-enoyl-[acyl-carrier protein] + NADPH + H+ (R04430, EC 1.3.1.10). Catalysed by enoyl-[acyl-carrier protein] reductase I: fabI.
Step 5: Butyryl-[acp] + Malonyl-[acyl-carrier protein] => 3-Oxohexanoyl-[acp]. Butyryl-[acp] + Malonyl-[acyl-carrier protein] <=> 3-Oxohexanoyl-[acp] + CO2 + Acyl-carrier protein (R04952, EC 2.3.1.179, 2.3.1.41). Catalysed by 3-oxoacyl-[acyl-carrier-protein] synthase I: fabB; 3-oxoacyl-[acyl-carrier-protein] synthase II: Sant_0046, fabF.
Step 6: 3-Oxohexanoyl-[acp] => (3R)-3-Hydroxyhexanoyl-[acyl-carrier protein]. (3R)-3-Hydroxyhexanoyl-[acyl-carrier protein] + NADP+ <=> 3-Oxohexanoyl-[acp] + NADPH + H+ (R04953, EC 1.1.1.100). Catalysed by 3-oxoacyl-[acyl-carrier protein] reductase: Sant_0956, Sant_2336, fabG, Sant_3083, Sant_P0173.
Step 7: (3R)-3-Hydroxyhexanoyl-[acyl-carrier protein] => trans-Hex-2-enoyl-[acp]. (3R)-3-Hydroxyhexanoyl-[acyl-carrier protein] <=> trans-Hex-2-enoyl-[acp] + H2O (R04954, EC 4.2.1.59). Catalysed by 3-hydroxyacyl-[acyl-carrier protein] dehydratase / trans-2-decenoyl-[acyl-carrier protein] isomerase: fabA; 3-hydroxyacyl-[acyl-carrier-protein] dehydratase: fabZ.
Step 8: trans-Hex-2-enoyl-[acp] => Hexanoyl-[acp]. Hexanoyl-[acp] + NAD+ <=> trans-Hex-2-enoyl-[acp] + NADH + H+ (R04955, EC 1.3.1.9). Catalysed by enoyl-[acyl-carrier protein] reductase I: fabI. Alternatively: Hexanoyl-[acp] + NADP+ <=> trans-Hex-2-enoyl-[acp] + NADPH + H+ (R04956, EC 1.3.1.10). Catalysed by enoyl-[acyl-carrier protein] reductase I: fabI.
Step 9: Hexanoyl-[acp] + Malonyl-[acyl-carrier protein] => 3-Oxooctanoyl-[acp]. Hexanoyl-[acp] + Malonyl-[acyl-carrier protein] <=> 3-Oxooctanoyl-[acp] + CO2 + Acyl-carrier protein (R04957, EC 2.3.1.179, 2.3.1.41). Catalysed by 3-oxoacyl-[acyl-carrier-protein] synthase I: fabB; 3-oxoacyl-[acyl-carrier-protein] synthase II: Sant_0046, fabF.
Step 10: 3-Oxooctanoyl-[acp] => (3R)-3-Hydroxyoctanoyl-[acyl-carrier protein]. (3R)-3-Hydroxyoctanoyl-[acyl-carrier protein] + NADP+ <=> 3-Oxooctanoyl-[acp] + NADPH + H+ (R04536, EC 1.1.1.100). Catalysed by 3-oxoacyl-[acyl-carrier protein] reductase: Sant_0956, Sant_2336, fabG, Sant_3083, Sant_P0173.
Step 11: (3R)-3-Hydroxyoctanoyl-[acyl-carrier protein] => trans-Oct-2-enoyl-[acp]. (3R)-3-Hydroxyoctanoyl-[acyl-carrier protein] <=> trans-Oct-2-enoyl-[acp] + H2O (R04537, EC 4.2.1.59). Catalysed by 3-hydroxyacyl-[acyl-carrier protein] dehydratase / trans-2-decenoyl-[acyl-carrier protein] isomerase: fabA; 3-hydroxyacyl-[acyl-carrier-protein] dehydratase: fabZ.
Step 12: trans-Oct-2-enoyl-[acp] => Octanoyl-[acp]. Octanoyl-[acp] + NAD+ <=> trans-Oct-2-enoyl-[acp] + NADH + H+ (R04958, EC 1.3.1.9). Catalysed by enoyl-[acyl-carrier protein] reductase I: fabI. Alternatively: Octanoyl-[acp] + NADP+ <=> trans-Oct-2-enoyl-[acp] + NADPH + H+ (R04959, EC 1.3.1.10). Catalysed by enoyl-[acyl-carrier protein] reductase I: fabI.
Step 13: Octanoyl-[acp] + Malonyl-[acyl-carrier protein] => 3-Oxodecanoyl-[acp]. Octanoyl-[acp] + Malonyl-[acyl-carrier protein] <=> 3-Oxodecanoyl-[acp] + CO2 + Acyl-carrier protein (R04960, EC 2.3.1.179, 2.3.1.41). Catalysed by 3-oxoacyl-[acyl-carrier-protein] synthase I: fabB; 3-oxoacyl-[acyl-carrier-protein] synthase II: Sant_0046, fabF.
Step 14: 3-Oxodecanoyl-[acp] => (3R)-3-Hydroxydecanoyl-[acyl-carrier protein]. (3R)-3-Hydroxydecanoyl-[acyl-carrier protein] + NADP+ <=> 3-Oxodecanoyl-[acp] + NADPH (R04534, EC 1.1.1.100). Catalysed by 3-oxoacyl-[acyl-carrier protein] reductase: Sant_0956, Sant_2336, fabG, Sant_3083, Sant_P0173.
Step 15: (3R)-3-Hydroxydecanoyl-[acyl-carrier protein] => trans-Dec-2-enoyl-[acp]. (3R)-3-Hydroxydecanoyl-[acyl-carrier protein] <=> trans-Dec-2-enoyl-[acp] + H2O (R04535, EC 4.2.1.59). Catalysed by 3-hydroxyacyl-[acyl-carrier protein] dehydratase / trans-2-decenoyl-[acyl-carrier protein] isomerase: fabA; 3-hydroxyacyl-[acyl-carrier-protein] dehydratase: fabZ.
Step 16: trans-Dec-2-enoyl-[acp] => Decanoyl-[acp]. Decanoyl-[acp] + NAD+ <=> trans-Dec-2-enoyl-[acp] + NADH + H+ (R04961, EC 1.3.1.9). Catalysed by enoyl-[acyl-carrier protein] reductase I: fabI. Alternatively: Decanoyl-[acp] + NADP+ <=> trans-Dec-2-enoyl-[acp] + NADPH + H+ (R04962, EC 1.3.1.10). Catalysed by enoyl-[acyl-carrier protein] reductase I: fabI.
Step 17: Decanoyl-[acp] + Malonyl-[acyl-carrier protein] => 3-Oxododecanoyl-[acp]. Decanoyl-[acp] + Malonyl-[acyl-carrier protein] <=> 3-Oxododecanoyl-[acp] + CO2 + Acyl-carrier protein (R04963, EC 2.3.1.179, 2.3.1.41). Catalysed by 3-oxoacyl-[acyl-carrier-protein] synthase I: fabB; 3-oxoacyl-[acyl-carrier-protein] synthase II: Sant_0046, fabF.
Step 18: 3-Oxododecanoyl-[acp] => (3R)-3-Hydroxydodecanoyl-[acyl-carrier protein]. (3R)-3-Hydroxydodecanoyl-[acyl-carrier protein] + NADP+ <=> 3-Oxododecanoyl-[acp] + NADPH + H+ (R04964, EC 1.1.1.100). Catalysed by 3-oxoacyl-[acyl-carrier protein] reductase: Sant_0956, Sant_2336, fabG, Sant_3083, Sant_P0173.
Step 19: (3R)-3-Hydroxydodecanoyl-[acyl-carrier protein] => trans-Dodec-2-enoyl-[acp]. (3R)-3-Hydroxydodecanoyl-[acyl-carrier protein] <=> trans-Dodec-2-enoyl-[acp] + H2O (R04965, EC 4.2.1.59). Catalysed by 3-hydroxyacyl-[acyl-carrier protein] dehydratase / trans-2-decenoyl-[acyl-carrier protein] isomerase: fabA; 3-hydroxyacyl-[acyl-carrier-protein] dehydratase: fabZ.
Step 20: trans-Dodec-2-enoyl-[acp] => Dodecanoyl-[acyl-carrier protein]. Dodecanoyl-[acyl-carrier protein] + NAD+ <=> trans-Dodec-2-enoyl-[acp] + NADH + H+ (R04724, EC 1.3.1.9). Catalysed by enoyl-[acyl-carrier protein] reductase I: fabI. Alternatively: Dodecanoyl-[acyl-carrier protein] + NADP+ <=> trans-Dodec-2-enoyl-[acp] + NADPH + H+ (R04725, EC 1.3.1.10). Catalysed by enoyl-[acyl-carrier protein] reductase I: fabI.
Step 21: Dodecanoyl-[acyl-carrier protein] + Malonyl-[acyl-carrier protein] => 3-Oxotetradecanoyl-[acp]. Dodecanoyl-[acyl-carrier protein] + Malonyl-[acyl-carrier protein] <=> 3-Oxotetradecanoyl-[acp] + CO2 + Acyl-carrier protein (R04726, EC 2.3.1.179, 2.3.1.41). Catalysed by 3-oxoacyl-[acyl-carrier-protein] synthase I: fabB; 3-oxoacyl-[acyl-carrier-protein] synthase II: Sant_0046, fabF.
Step 22: 3-Oxotetradecanoyl-[acp] => (3R)-3-Hydroxytetradecanoyl-[acyl-carrier protein]. (3R)-3-Hydroxytetradecanoyl-[acyl-carrier protein] + NADP+ <=> 3-Oxotetradecanoyl-[acp] + NADPH + H+ (R04566, EC 1.1.1.100). Catalysed by 3-oxoacyl-[acyl-carrier protein] reductase: Sant_0956, Sant_2336, fabG, Sant_3083, Sant_P0173.
Step 23: (3R)-3-Hydroxytetradecanoyl-[acyl-carrier protein] => trans-Tetradec-2-enoyl-[acp]. (3R)-3-Hydroxytetradecanoyl-[acyl-carrier protein] <=> trans-Tetradec-2-enoyl-[acp] + H2O (R04568, EC 4.2.1.59). Catalysed by 3-hydroxyacyl-[acyl-carrier protein] dehydratase / trans-2-decenoyl-[acyl-carrier protein] isomerase: fabA; 3-hydroxyacyl-[acyl-carrier-protein] dehydratase: fabZ.
Step 24: trans-Tetradec-2-enoyl-[acp] => Tetradecanoyl-[acp]. Tetradecanoyl-[acp] + NAD+ <=> trans-Tetradec-2-enoyl-[acp] + NADH + H+ (R04966, EC 1.3.1.9). Catalysed by enoyl-[acyl-carrier protein] reductase I: fabI. Alternatively: Tetradecanoyl-[acp] + NADP+ <=> trans-Tetradec-2-enoyl-[acp] + NADPH + H+ (R04967, EC 1.3.1.10). Catalysed by enoyl-[acyl-carrier protein] reductase I: fabI.
Step 25: Tetradecanoyl-[acp] + Malonyl-[acyl-carrier protein] => 3-Oxohexadecanoyl-[acp]. Tetradecanoyl-[acp] + Malonyl-[acyl-carrier protein] <=> 3-Oxohexadecanoyl-[acp] + CO2 + Acyl-carrier protein (R04968, EC 2.3.1.179, 2.3.1.41). Catalysed by 3-oxoacyl-[acyl-carrier-protein] synthase I: fabB; 3-oxoacyl-[acyl-carrier-protein] synthase II: Sant_0046, fabF.
Step 26: 3-Oxohexadecanoyl-[acp] => (3R)-3-Hydroxypalmitoyl-[acyl-carrier protein]. (3R)-3-Hydroxypalmitoyl-[acyl-carrier protein] + NADP+ <=> 3-Oxohexadecanoyl-[acp] + NADPH + H+ (R04543, EC 1.1.1.100). Catalysed by 3-oxoacyl-[acyl-carrier protein] reductase: Sant_0956, Sant_2336, fabG, Sant_3083, Sant_P0173.
Step 27: (3R)-3-Hydroxypalmitoyl-[acyl-carrier protein] => trans-Hexadec-2-enoyl-[acp]. (3R)-3-Hydroxypalmitoyl-[acyl-carrier protein] <=> trans-Hexadec-2-enoyl-[acp] + H2O (R04544, EC 4.2.1.59). Catalysed by 3-hydroxyacyl-[acyl-carrier protein] dehydratase / trans-2-decenoyl-[acyl-carrier protein] isomerase: fabA; 3-hydroxyacyl-[acyl-carrier-protein] dehydratase: fabZ.
Step 28: trans-Hexadec-2-enoyl-[acp] => Hexadecanoyl-[acp]. Hexadecanoyl-[acp] + NAD+ <=> trans-Hexadec-2-enoyl-[acp] + NADH + H+ (R04969, EC 1.3.1.9). Catalysed by enoyl-[acyl-carrier protein] reductase I: fabI. Alternatively: Hexadecanoyl-[acp] + NADP+ <=> trans-Hexadec-2-enoyl-[acp] + NADPH + H+ (R04970, EC 1.3.1.10). Catalysed by enoyl-[acyl-carrier protein] reductase I: fabI.

Reaction sequence 2 (genes listed for only part of it):
Step 1: Acetyl-CoA => Malonyl-CoA. ATP + Acetyl-CoA + HCO3- <=> ADP + Orthophosphate + Malonyl-CoA (R00742, EC 6.4.1.2). Catalysed by acetyl-CoA carboxylase, biotin carboxylase subunit: accC (Sant_0495), Sant_1547; acetyl-CoA carboxylase carboxyl transferase subunit alpha: accA (Sant_0912); acetyl-CoA carboxylase carboxyl transferase subunit beta: accD (Sant_1318); acetyl-CoA carboxylase biotin carboxyl carrier protein: accB (Sant_0496), Sant_1546, Sant_1548.
Step 2: Malonyl-CoA => Malonyl-[acyl-carrier protein]. Malonyl-CoA + Acyl-carrier protein <=> CoA + Malonyl-[acyl-carrier protein] (R01626, EC 2.3.1.39). Catalysed by [acyl-carrier-protein] S-malonyltransferase: fabD (Sant_2479).
Step 3: From the substrate of step 1: Acetyl-CoA => Acetyl-[acyl-carrier protein]. Reaction R01624. No gene is listed for this step.
Step 4: Acetyl-[acyl-carrier protein] + Malonyl-[acyl-carrier protein] => Acetoacetyl-[acp]. Reaction R04355 (fabB, Sant_0046, fabF), as in step 1 of reaction sequence 1.
Alternative to steps 3-4: Acetyl-CoA + Malonyl-[acyl-carrier protein] => Acetoacetyl-[acp]. Acetyl-CoA + Malonyl-[acyl-carrier protein] <=> Acetoacetyl-[acp] + CoA + CO2 (R10707, EC 2.3.1.180). Catalysed by 3-oxoacyl-[acyl-carrier-protein] synthase III: fabH (Sant_2480).

Further reactions:
Hexadecanoic acid => Palmitoyl-CoA. ATP + Hexadecanoic acid + CoA <=> AMP + Palmitoyl-CoA + Diphosphate (R01280, EC 6.2.1.3). Catalysed by long-chain-fatty-acid---CoA ligase: Sant_0213.
Hexadecanoyl-[acp] => 3-Oxostearoyl-[acp]. Hexadecanoyl-[acp] + Malonyl-[acyl-carrier protein] <=> 3-Oxostearoyl-[acp] + Acyl-carrier protein + CO2 (R07762, EC 2.3.1.179, 2.3.1.41). Catalysed by 3-oxoacyl-[acyl-carrier-protein] synthase I: fabB; 3-oxoacyl-[acyl-carrier-protein] synthase II: Sant_0046, fabF.
3-Oxostearoyl-[acp] => (3R)-3-Hydroxyoctadecanoyl-[acyl-carrier protein]. 3-Oxostearoyl-[acp] + NADPH + H+ <=> (3R)-3-Hydroxyoctadecanoyl-[acyl-carrier protein] + NADP+ (R07763, EC 1.1.1.100). Catalysed by 3-oxoacyl-[acyl-carrier protein] reductase: Sant_0956, Sant_2336, fabG, Sant_3083, Sant_P0173.
(3R)-3-Hydroxyoctadecanoyl-[acyl-carrier protein] => (2E)-Octadecenoyl-[acp]. (3R)-3-Hydroxyoctadecanoyl-[acyl-carrier protein] <=> (2E)-Octadecenoyl-[acp] + H2O (R07764, EC 2.3.1.-, 4.2.1.-). Catalysed by 3-hydroxyacyl-[acyl-carrier-protein] dehydratase: fabZ.
(2E)-Octadecenoyl-[acp] => Octadecanoyl-[acyl-carrier protein]. (2E)-Octadecenoyl-[acp] + NADH + H+ <=> Octadecanoyl-[acyl-carrier protein] + NAD+ (R07765, EC 1.3.1.9). Catalysed by enoyl-[acyl-carrier protein] reductase I: fabI.

This pathway is Fatty acid metabolism - Sodalis praecaptivus.
KEGG pathway sod01212
Class: Pathway map

Modules complete in this genome:
beta-Oxidation, acyl-CoA synthesis (M00086)
Fatty acid biosynthesis, initiation (M00082)
Fatty acid biosynthesis, elongation (M00083)

Related pathways:
Citrate cycle (TCA cycle)
